Ectocarpus_Saccharina_orthofinder (natJimenez/eukaryo_methods): sucrose degradation V (sucrose alpha-glucosidase)
Organism: an organism or community that the file does not name
3 reactions and 9 genes.

- β-D-fructofuranose 1-phosphate → D-glyceraldehyde + glycerone phosphate in the cytosol. fructose-bisphosphate aldolase, encoded by (CBJ33066.1) or (CBJ29230.1) or (CBJ30268.1) or (CBJ48329.1).
- D-glyceraldehyde 3-phosphate ⇌ glycerone phosphate in the cytosol. triosephosphate isomerase, encoded by (CBJ32973.1) or (CBJ31207.1) or (CBJ30340.1) or (CBJ30902.1).
- D-glyceraldehyde + ATP → ADP + H+ + D-glyceraldehyde 3-phosphate in the cytosol. ATP:D-glyceraldehyde 3-phosphotransferase, encoded by CBN77364.1.